17428 (SBRG/Pseudomonas_putida_GEMs): Aromatic Compound degradation
Organism: an organism or community that the file does not name
5 reactions and 4 genes.
The model file names no subsystems; reactions are grouped by the subsystem or pathway that their identifiers have in BiGG, VMH, KEGG or MetaCyc, so a group may be only a fragment of its pathway.

reaction | equation | compartment | EC | gene rule | PMID
BZALDH: Benzyl alcohol dehydrogenase | Benzyl alcohol + NAD+ => Benzaldehyde + H+ + NADH | cytosol | 1.1.1.90 | pWW0_128 | -
BZDH: Benzaldehyde dehydrogenase | Benzaldehyde + H2O + NAD+ => Benzoate + 2 H+ + NADH | cytosol | 1.2.1.28, 1.2.1.29 | pWW0_131 | -
VNDH_2: vanillinNAD oxidoreductase 4hbald | 4-Hydroxybenzaldehyde + H2O + NAD+ => 4-Hydroxybenzoate + 2 H+ + NADH | cytosol | 1.2.1.67 | PP_3357 | -
BZSCD: Benzylsuccinyl-CoA dehydrogenase | Benzylsuccinyl-CoA + FAD => FADH2 + E-Phenylitaconyl-CoA | cytosol | - | 12633_03377 | -
PHENOLtex: phenol transport via diffusion (extra-organism to periplasm) | Phenol [extracellular space] <=> Phenol [compartment p] | several | - | - | -